De Novo Triacylglycerol Biosynthesis TG(a-21:0/16:0/13:0) (SMP0038012, PW038916)

Organism: Homo sapiens
Category: Metabolic

Description:
A triglyceride (TG, triacylglycerol, TAG, or triacylglyceride) is an ester derived from glycerol and three fatty acids. Triglycerides are the main constituents of body fat in humans and other animals, as well as vegetable fat. They are also present in the blood to enable the bidirectional transference of adipose fat and blood glucose from the liver, and are a major component of human skin oils. (Wikipedia) De novo biosynthesis of triglycerides is also known as the phosphatidic acid pathway, and it is mainly associated with the liver and adipose tissue. All membrane-localized enzymes are coloured dark green in the image. First, dihydroxyacetone phosphate (or glycerone phosphate) from glycolysis is used by the cytosolic enzyme glycerol-3-phosphate dehydrogenase [NAD(+)] to synthesize sn-glycerol 3-phosphate. Second, the mitochondrial outer membrane enzyme glycerol-3-phosphate acyltransferase esterifies an acyl-group to the sn-1 position of sn-glycerol 3-phosphate to form 1-acyl-sn-glycerol 3-phosphate (lysophosphatidic acid or LPA). The next three steps are localized to the endoplasmic reticulum membrane. The enzyme 1-acyl-sn-glycerol-3-phosphate acyltransferase converts LPA into phosphatidic acid (1,2-diacyl-sn-glycerol 3-phosphate) by esterifying an acyl-group to the sn-2 position of the glycerol backbone. Next, magnesium-dependent phosphatidate phosphatase catalyzes the conversion of phosphatidic acid into diacylglycerol. Last, the enzyme diacylglycerol O-acyltransferase synthesizes triacylglycerol from diacylglycerol and a fatty acyl-CoA.

Proteins:
Glycerol-3-phosphate acyltransferase 1, mitochondrial (GPAM, Q9HCL2); Glycerol-3-phosphate dehydrogenase [NAD(+)], cytoplasmic (GPD1, P21695); 1-acyl-sn-glycerol-3-phosphate acyltransferase alpha (AGPAT1, Q99943); Diacylglycerol O-acyltransferase 1 (DGAT1, O75907); Phosphatidate phosphatase LPIN1 (LPIN1, Q14693)

Metabolites:
Anteisoheneicosanoyl-CoA; Coenzyme A; DG(a-21:0/16:0/0:0); Dihydroxyacetone phosphate; Glycerol 3-phosphate; Hydrogen Ion; LPA(a-21:0/0:0); NAD; NADH; PA(a-21:0/16:0); Palmityl-CoA; Phosphate; TG(a-21:0/16:0/13:0); Tridecanoyl-CoA; Water

Reactions:
1. NADH + Dihydroxyacetone phosphate + Hydrogen Ion => NAD + Glycerol 3-phosphate; catalyst: Glycerol-3-phosphate dehydrogenase [NAD(+)], cytoplasmic (GPD1)
2. Anteisoheneicosanoyl-CoA + Glycerol 3-phosphate => Coenzyme A + LPA(a-21:0/0:0); catalyst: Glycerol-3-phosphate acyltransferase 1, mitochondrial (GPAM)
3. Palmityl-CoA + LPA(a-21:0/0:0) => Coenzyme A + PA(a-21:0/16:0); catalyst: 1-acyl-sn-glycerol-3-phosphate acyltransferase alpha (AGPAT1)
4. Water + PA(a-21:0/16:0) => DG(a-21:0/16:0/0:0) + Phosphate; catalyst: Phosphatidate phosphatase LPIN1 (LPIN1)
5. DG(a-21:0/16:0/0:0) + Tridecanoyl-CoA => Coenzyme A + TG(a-21:0/16:0/13:0); catalyst: Diacylglycerol O-acyltransferase 1 (DGAT1)

Linked pathways:
Glycolysis via Dihydroxyacetone phosphate

References:
PMID 18238778, PMID 21873652, PMID 16214399, PMID 8944226, PMID 24549054, PMID 7772607, PMID 14702039, PMID 17974005